Pantothenate and CoA biosynthesis in Secundilactobacillus kimchicus JCM 15530
Subsystem of Lactobacillus kimchicus JCM 15530 (Tjmoutinho/Lactobacillus), a genome-scale metabolic model of Secundilactobacillus kimchicus JCM 15530. It holds 12 reactions and 9 genes.
The model file names no subsystems; reactions are grouped by the subsystem or pathway that their identifiers have in BiGG, VMH, KEGG or MetaCyc, so a group may be only a fragment of its pathway.

1. CoA:apo-[acyl-carrier-protein] pantetheinephosphotransferase (rxn06023_c), EC 2.7.8.-, 2.7.8.7
   CoA + apo-ACP ⇌ Adenosine 3-5-bisphosphate + ACP  (cytosol)
   Genes: 1302272_._5_._peg_._2165

2. ATP:pantothenate 4'-phosphotransferase (rxn12510_c), EC 2.7.1.33
   ATP + PAN ⇌ ADP + H+ + 4-phosphopantothenate  (cytosol)
   Genes: 1302272_._5_._peg_._1152 or 1302272_._5_._peg_._1152

3. (R)-4'-Phosphopantothenate:L-cysteine ligase (rxn09177_c), EC 6.3.2.5
   CTP + L-Cysteine + 4-phosphopantothenate → PPi + CMP + 2 H+ + (R)-4'-Phosphopantothenoyl-L-cysteine  (cytosol)
   Genes: 1302272_._5_._peg_._201

4. ATP:pantothenate 4'-phosphotransferase (rxn03047_c), EC 2.7.1.33
   ATP + N-Pantothenoylcysteine ⇌ ADP + H+ + (R)-4'-Phosphopantothenoyl-L-cysteine  (cytosol)
   Genes: 1302272_._5_._peg_._1152

5. N-[(R)-4'-Phosphopantothenoyl]-L-cysteine carboxy-lyase (rxn02341_c), EC 4.1.1.36
   H+ + (R)-4'-Phosphopantothenoyl-L-cysteine → CO2 + Phosphopantetheine  (cytosol)
   Genes: 1302272_._5_._peg_._201 and 1302272_._5_._peg_._201

6. ATP:pantetheine-4'-phosphate adenylyltransferase (rxn02175_c), EC 2.7.7.3
   ATP + Phosphopantetheine ⇌ PPi + Dephospho-CoA  (cytosol)
   Genes: 1302272_._5_._peg_._425

7. ATP:pantothenate 4'-phosphotransferase (rxn02128_c), EC 2.7.1.33, 2.7.1.34
   ATP + Pantetheine ⇌ ADP + H+ + Phosphopantetheine  (cytosol)
   Genes: 1302272_._5_._peg_._1152

8. (R)-4'-Phosphopantothenate:L-cysteine ligase (rxn12512_c), EC 6.3.2.5, 6.3.2.51
   ATP + L-Cysteine + 4-phosphopantothenate → PPi + AMP + 2 H+ + (R)-4'-Phosphopantothenoyl-L-cysteine  (cytosol)
   Genes: 1302272_._5_._peg_._201

9. (R)-Pantoate:NADP+ 2-oxidoreductase (rxn01790_c), EC 1.1.1.169
   NADP + Pantoate ⇌ NADPH + H+ + 2-Dehydropantoate  (cytosol)
   Genes: (1302272_._5_._peg_._1301 or 1302272_._5_._peg_._2150 or 1302272_._5_._peg_._2573) or (1302272_._5_._peg_._1301 or 1302272_._5_._peg_._2150 or 1302272_._5_._peg_._2573)

10. 5,10-Methylenetetrahydrofolate:3-methyl-2-oxobutanoate hydroxymethyltransferase (rxn00912_c), EC 2.1.2.11
   H2O + 3-Methyl-2-oxobutanoate + 5-10-Methylenetetrahydrofolate ⇌ Tetrahydrofolate + 2-Dehydropantoate  (cytosol)
   Genes: 1302272_._5_._peg_._18

11. 2,3-Dihydroxy-3-methylbutanoate:NADP+ oxidoreductase (isomerizing) (rxn02186_c), EC 1.1.1.86
   NADPH + H+ + ALCTT → NADP + 2,3-Dihydroxy-isovalerate  (cytosol)

12. 2,3-Dihydroxy-3-methylbutanoate hydro-lyase (rxn00898_c), EC 4.2.1.9
   2,3-Dihydroxy-isovalerate → H2O + 3-Methyl-2-oxobutanoate  (cytosol)
   Genes: 1302272_._5_._peg_._1505